# Metabolic pathways - Sphingomonas sp. KC8 (part 4 of 8)
KEGG pathway spkc01100
Organism: Sphingomonas sp. KC8 (Prokaryotes > Bacteria > Alphaproteobacteria > Sphingomonas)
The steps and any description are KEGG's general ones. This genome's genes are matched to them by orthology.

Pimeloyl-ACP biosynthesis, BioC-BioH pathway, malonyl-ACP => pimeloyl-ACP (module M00572, partly present):
7. 3-Ketopimeloyl-[acp] methyl ester <=> 3-Hydroxypimeloyl-[acp] methyl ester. 3-Ketopimeloyl-[acp] methyl ester + NADPH + H+ <=> 3-Hydroxypimeloyl-[acp] methyl ester + NADP+ (R10120, EC 1.1.1.100). Catalysed by 3-oxoacyl-[acyl-carrier protein] reductase: KC8_00860, KC8_02360, KC8_03415, KC8_05510, KC8_06490, KC8_07075, KC8_09705, KC8_19605.
8. 3-Hydroxypimeloyl-[acp] methyl ester <=> Enoylpimeloyl-[acp] methyl ester. 3-Hydroxypimeloyl-[acp] methyl ester <=> Enoylpimeloyl-[acp] methyl ester + H2O (R10121, EC 4.2.1.59). Catalysed by 3-hydroxyacyl-[acyl-carrier-protein] dehydratase: KC8_07680.
9. Enoylpimeloyl-[acp] methyl ester <=> Pimeloyl-[acyl-carrier protein] methyl ester. Enoylpimeloyl-[acp] methyl ester + NADPH + H+ <=> Pimeloyl-[acyl-carrier protein] methyl ester + NADP+ (R10122, EC 1.3.1.10). Catalysed by enoyl-[acyl-carrier protein] reductase I: KC8_19965.
10. Pimeloyl-[acyl-carrier protein] methyl ester <=> Pimeloyl-[acyl-carrier protein]. Reaction R09725. No gene is listed for this step.

Phenylacetate degradation, phenylaxetate => acetyl-CoA/succinyl-CoA (module M00878, partly present):
1. Phenylacetic acid <=> Phenylacetyl-CoA. ATP + Phenylacetic acid + CoA <=> AMP + Diphosphate + Phenylacetyl-CoA (R02539, EC 6.2.1.30). Catalysed by phenylacetate-CoA ligase: KC8_10335.
2. Phenylacetyl-CoA <=> 2-(1,2-Epoxy-1,2-dihydrophenyl)acetyl-CoA. Phenylacetyl-CoA + Oxygen + NADPH + H+ <=> 2-(1,2-Epoxy-1,2-dihydrophenyl)acetyl-CoA + H2O + NADP+ (R09838, EC 1.14.13.149). Catalysed by ring-1,2-phenylacetyl-CoA epoxidase subunit PaaA: KC8_10350; ring-1,2-phenylacetyl-CoA epoxidase subunit PaaB: KC8_10355; ring-1,2-phenylacetyl-CoA epoxidase subunit PaaC: KC8_10360; ring-1,2-phenylacetyl-CoA epoxidase subunit PaaD: KC8_10365; ring-1,2-phenylacetyl-CoA epoxidase subunit PaaE: KC8_10370.
3. 2-(1,2-Epoxy-1,2-dihydrophenyl)acetyl-CoA <=> 2-Oxepin-2(3H)-ylideneacetyl-CoA (R09837, EC 5.3.3.18). Catalysed by 2-(1,2-epoxy-1,2-dihydrophenyl)acetyl-CoA isomerase: KC8_01135, KC8_10345, KC8_14105.
4. 2-Oxepin-2(3H)-ylideneacetyl-CoA <=> 3-Oxo-5,6-dehydrosuberyl-CoA semialdehyde. 2-Oxepin-2(3H)-ylideneacetyl-CoA + H2O <=> 3-Oxo-5,6-dehydrosuberyl-CoA semialdehyde (R09836, EC 3.3.2.12). Catalysed by oxepin-CoA hydrolase / 3-oxo-5,6-dehydrosuberyl-CoA semialdehyde dehydrogenase: KC8_10340.
5. 3-Oxo-5,6-dehydrosuberyl-CoA semialdehyde <=> 3-Oxo-5,6-dehydrosuberyl-CoA. 3-Oxo-5,6-dehydrosuberyl-CoA semialdehyde + NADP+ + H2O <=> 3-Oxo-5,6-dehydrosuberyl-CoA + NADPH + H+ (R09820, EC 1.2.1.91). Catalysed by oxepin-CoA hydrolase / 3-oxo-5,6-dehydrosuberyl-CoA semialdehyde dehydrogenase: KC8_10340.
6. 3-Oxo-5,6-dehydrosuberyl-CoA <=> 5-Carboxy-2-pentenoyl-CoA. 3-Oxo-5,6-dehydrosuberyl-CoA + CoA <=> 5-Carboxy-2-pentenoyl-CoA + Acetyl-CoA (R09839, EC 2.3.1.223). Catalysed by 2-(1,2-epoxy-1,2-dihydrophenyl)acetyl-CoA isomerase: KC8_01135, KC8_10345, KC8_14105.
7. 5-Carboxy-2-pentenoyl-CoA <=> (3S)-3-Hydroxyadipyl-CoA. 5-Carboxy-2-pentenoyl-CoA + H2O <=> (3S)-3-Hydroxyadipyl-CoA (R06942, EC 4.2.1.17). Catalysed by enoyl-CoA hydratase: KC8_11435; 3-hydroxyacyl-CoA dehydrogenase / enoyl-CoA hydratase / 3-hydroxybutyryl-CoA epimerase: KC8_06305.
8. (3S)-3-Hydroxyadipyl-CoA <=> 3-Oxoadipyl-CoA. (3S)-3-Hydroxyadipyl-CoA + NAD+ <=> 3-Oxoadipyl-CoA + NADH + H+ (R06941, EC 1.1.1.157, 1.1.1.35). Catalysed by 3-hydroxybutyryl-CoA dehydrogenase: KC8_11625; 3-hydroxyacyl-CoA dehydrogenase / enoyl-CoA hydratase / 3-hydroxybutyryl-CoA epimerase: KC8_06305.
9. 3-Oxoadipyl-CoA <=> Succinyl-CoA. Succinyl-CoA + Acetyl-CoA <=> CoA + 3-Oxoadipyl-CoA (R00829, EC 2.3.1.16). Catalysed by acetyl-CoA acyltransferase: KC8_01010, KC8_01045, KC8_18205.

Riboflavin biosynthesis, plants and bacteria, GTP => riboflavin/FMN/FAD (module M00125, partly present):
1. GTP <=> 2,5-Diamino-6-(5-phospho-D-ribosylamino)pyrimidin-4(3H)-one. GTP + 4 H2O <=> Formate + 2,5-Diamino-6-(5-phospho-D-ribosylamino)pyrimidin-4(3H)-one + 2 Orthophosphate (R00425, EC 3.5.4.25). Catalysed by GTP cyclohydrolase II: KC8_14405; 3,4-dihydroxy 2-butanone 4-phosphate synthase / GTP cyclohydrolase II: KC8_14710.
2. 2,5-Diamino-6-(5-phospho-D-ribosylamino)pyrimidin-4(3H)-one <=> 5-Amino-6-(5'-phosphoribosylamino)uracil. 2,5-Diamino-6-(5-phospho-D-ribosylamino)pyrimidin-4(3H)-one + H2O <=> 5-Amino-6-(5'-phosphoribosylamino)uracil + Ammonia (R03459, EC 3.5.4.26). Catalysed by diaminohydroxyphosphoribosylaminopyrimidine deaminase / 5-amino-6-(5-phosphoribosylamino)uracil reductase: KC8_14720.
3. 5-Amino-6-(5'-phosphoribosylamino)uracil <=> 5-Amino-6-(5'-phospho-D-ribitylamino)uracil. 5-Amino-6-(5'-phospho-D-ribitylamino)uracil + NADP+ <=> 5-Amino-6-(5'-phosphoribosylamino)uracil + NADPH + H+ (R03458, EC 1.1.1.193). Catalysed by diaminohydroxyphosphoribosylaminopyrimidine deaminase / 5-amino-6-(5-phosphoribosylamino)uracil reductase: KC8_14720.
4. 5-Amino-6-(5'-phospho-D-ribitylamino)uracil <=> 5-Amino-6-(1-D-ribitylamino)uracil. Reaction R07280. No gene is listed for this step.
5. New starting compound: D-Ribulose 5-phosphate <=> L-3,4-Dihydroxybutan-2-one 4-phosphate. D-Ribulose 5-phosphate <=> L-3,4-Dihydroxybutan-2-one 4-phosphate + Formate (R07281, EC 4.1.99.12). Catalysed by 3,4-dihydroxy 2-butanone 4-phosphate synthase / GTP cyclohydrolase II: KC8_14710.
6. 5-Amino-6-(1-D-ribitylamino)uracil + L-3,4-Dihydroxybutan-2-one 4-phosphate <=> 6,7-Dimethyl-8-(D-ribityl)lumazine. 5-Amino-6-(1-D-ribitylamino)uracil + L-3,4-Dihydroxybutan-2-one 4-phosphate <=> 6,7-Dimethyl-8-(D-ribityl)lumazine + 2 H2O + Orthophosphate (R04457, EC 2.5.1.78). Catalysed by 6,7-dimethyl-8-ribityllumazine synthase: KC8_14705.
7. 6,7-Dimethyl-8-(D-ribityl)lumazine <=> Riboflavin. 2 6,7-Dimethyl-8-(D-ribityl)lumazine <=> Riboflavin + 5-Amino-6-(1-D-ribitylamino)uracil (R00066, EC 2.5.1.9). Catalysed by riboflavin synthase: KC8_14715.
8. Riboflavin <=> FMN. ATP + Riboflavin <=> ADP + FMN (R00549, EC 2.7.1.26). Catalysed by riboflavin kinase / FMN adenylyltransferase: KC8_11965.
9. FMN <=> FAD. ATP + FMN <=> Diphosphate + FAD (R00161, EC 2.7.7.2). Catalysed by riboflavin kinase / FMN adenylyltransferase: KC8_11965.

Methionine biosynthesis, aspartate => homoserine => methionine (module M00017, partly present):
1. L-Aspartate <=> 4-Phospho-L-aspartate. Reaction R00480 (KC8_02900), as in step 1 of module M00016.
2. 4-Phospho-L-aspartate <=> L-Aspartate 4-semialdehyde. Reaction R02291 (KC8_02075), as in step 2 of module M00016.
3. L-Aspartate 4-semialdehyde <=> L-Homoserine. Reaction R01773 (KC8_14545), as in step 3 of module M00018. Alternatively: Reaction R01775 (KC8_14545), as in step 3 of module M00018.
4. L-Homoserine <=> O-Succinyl-L-homoserine. Succinyl-CoA + L-Homoserine <=> CoA + O-Succinyl-L-homoserine (R01777, EC 2.3.1.46). Catalysed by homoserine O-succinyltransferase/O-acetyltransferase: KC8_02525.
5. O-Succinyl-L-homoserine <=> L-Cystathionine. Reaction R03260. No gene is listed for this step.
6. From the product of step 3: L-Homoserine <=> O-Phospho-L-homoserine. Reaction R01771 (KC8_02835), as in step 4 of module M00018.
7. O-Phospho-L-homoserine <=> L-Cystathionine. Reaction R13363. No gene is listed for this step.
8. L-Cystathionine <=> L-Homocysteine. L-Cystathionine + H2O <=> L-Homocysteine + Ammonia + Pyruvate (R01286, EC 4.4.1.13). Catalysed by cysteine-S-conjugate beta-lyase: KC8_12010.
9. L-Homocysteine <=> L-Methionine. 5-Methyltetrahydrofolate + L-Homocysteine <=> Tetrahydrofolate + L-Methionine (R00946, EC 2.1.1.13). Catalysed by 5-methyltetrahydrofolate--homocysteine methyltransferase: KC8_18545, KC8_18550.

C5 isoprenoid biosynthesis, non-mevalonate pathway (module M00096, partly present):
1. D-Glyceraldehyde 3-phosphate + Pyruvate <=> 1-Deoxy-D-xylulose 5-phosphate. Pyruvate + D-Glyceraldehyde 3-phosphate <=> 1-Deoxy-D-xylulose 5-phosphate + CO2 (R05636, EC 2.2.1.7). Catalysed by 1-deoxy-D-xylulose-5-phosphate synthase: KC8_06885.
2. 1-Deoxy-D-xylulose 5-phosphate <=> 2-C-Methyl-D-erythritol 4-phosphate. 2-C-Methyl-D-erythritol 4-phosphate + NADP+ <=> 1-Deoxy-D-xylulose 5-phosphate + NADPH + H+ (R05688, EC 1.1.1.267). Catalysed by 1-deoxy-D-xylulose-5-phosphate reductoisomerase: KC8_07700.
3. 2-C-Methyl-D-erythritol 4-phosphate <=> 4-(Cytidine 5'-diphospho)-2-C-methyl-D-erythritol. 2-C-Methyl-D-erythritol 4-phosphate + CTP <=> 4-(Cytidine 5'-diphospho)-2-C-methyl-D-erythritol + Diphosphate (R05633, EC 2.7.7.60). Catalysed by 2-C-methyl-D-erythritol 4-phosphate cytidylyltransferase / 2-C-methyl-D-erythritol 2,4-cyclodiphosphate synthase: KC8_02615.
4. 4-(Cytidine 5'-diphospho)-2-C-methyl-D-erythritol <=> 2-Phospho-4-(cytidine 5'-diphospho)-2-C-methyl-D-erythritol. 4-(Cytidine 5'-diphospho)-2-C-methyl-D-erythritol + ATP <=> 2-Phospho-4-(cytidine 5'-diphospho)-2-C-methyl-D-erythritol + ADP (R05634, EC 2.7.1.148). Catalysed by 4-diphosphocytidyl-2-C-methyl-D-erythritol kinase: KC8_01200.
5. 2-Phospho-4-(cytidine 5'-diphospho)-2-C-methyl-D-erythritol <=> 2-C-Methyl-D-erythritol 2,4-cyclodiphosphate. 2-Phospho-4-(cytidine 5'-diphospho)-2-C-methyl-D-erythritol <=> 2-C-Methyl-D-erythritol 2,4-cyclodiphosphate + CMP (R05637, EC 4.6.1.12). Catalysed by 2-C-methyl-D-erythritol 4-phosphate cytidylyltransferase / 2-C-methyl-D-erythritol 2,4-cyclodiphosphate synthase: KC8_02615.
6. 2-C-Methyl-D-erythritol 2,4-cyclodiphosphate <=> 1-Hydroxy-2-methyl-2-butenyl 4-diphosphate. 2-C-Methyl-D-erythritol 2,4-cyclodiphosphate + 2 Reduced ferredoxin <=> 1-Hydroxy-2-methyl-2-butenyl 4-diphosphate + H2O + 2 Oxidized ferredoxin (R08689, EC 1.17.7.1). Catalysed by (E)-4-hydroxy-3-methylbut-2-enyl-diphosphate synthase: KC8_15335. Alternatively: 1-Hydroxy-2-methyl-2-butenyl 4-diphosphate + H2O + Oxidized flavodoxin <=> 2-C-Methyl-D-erythritol 2,4-cyclodiphosphate + Reduced flavodoxin (R10859, EC 1.17.7.3). Catalysed by (E)-4-hydroxy-3-methylbut-2-enyl-diphosphate synthase: KC8_15335.
7. 1-Hydroxy-2-methyl-2-butenyl 4-diphosphate <=> Isopentenyl diphosphate. 1-Hydroxy-2-methyl-2-butenyl 4-diphosphate + 2 Reduced ferredoxin + 2 H+ <=> Isopentenyl diphosphate + 2 Oxidized ferredoxin + H2O (R05884, EC 1.17.7.4). Catalysed by 4-hydroxy-3-methylbut-2-en-1-yl diphosphate reductase: KC8_02830, KC8_05740.
8. Isopentenyl diphosphate <=> Dimethylallyl diphosphate. Reaction R01123. No gene is listed for this step.

Catechol meta-cleavage, catechol => acetyl-CoA / 4-methylcatechol => propanoyl-CoA (module M00569, partly present):
1. Catechol <=> 2-Hydroxymuconate semialdehyde. Reaction R00816. No gene is listed for this step.
2. 2-Hydroxymuconate semialdehyde <=> 2-Hydroxymuconate. 2-Hydroxymuconate semialdehyde + NAD+ + H2O <=> 2-Hydroxymuconate + NADH + H+ (R02762, EC 1.2.1.85). Catalysed by aminomuconate-semialdehyde/2-hydroxymuconate-6-semialdehyde dehydrogenase: KC8_11570.
3. 2-Hydroxymuconate <=> gamma-Oxalocrotonate. Reaction R03966. No gene is listed for this step.
4. gamma-Oxalocrotonate <=> 2-Hydroxy-2,4-pentadienoate. gamma-Oxalocrotonate <=> 2-Hydroxy-2,4-pentadienoate + CO2 (R02602, EC 4.1.1.77). Catalysed by 2-oxo-3-hexenedioate decarboxylase: KC8_11575.
5. 2-Hydroxy-2,4-pentadienoate <=> 4-Hydroxy-2-oxopentanoate. 2-Hydroxy-2,4-pentadienoate + H2O <=> 4-Hydroxy-2-oxopentanoate (R02601, EC 4.2.1.80). Catalysed by 2-oxopent-4-enoate/cis-2-oxohex-4-enoate hydratase: KC8_03560.
6. 4-Hydroxy-2-oxopentanoate <=> Pyruvate + Acetaldehyde. Acetaldehyde + Pyruvate <=> 4-Hydroxy-2-oxopentanoate (R00750, EC 4.1.3.39). Catalysed by 4-hydroxy 2-oxovalerate aldolase: KC8_03550, KC8_19635.
7. Acetaldehyde <=> Acetyl-CoA. Acetaldehyde + CoA + NAD+ <=> Acetyl-CoA + NADH + H+ (R00228, EC 1.2.1.10). Catalysed by acetaldehyde dehydrogenase: KC8_03555, KC8_19640.
8. New starting compound: 4-Methylcatechol <=> 2-Hydroxy-5-methyl-cis,cis-muconic semialdehyde. Reaction R05295. No gene is listed for this step.
9. 2-Hydroxy-5-methyl-cis,cis-muconic semialdehyde <=> 2-Hydroxy-5-methyl-cis,cis-muconate. 2-Hydroxy-5-methyl-cis,cis-muconic semialdehyde + NAD+ + H2O <=> 2-Hydroxy-5-methyl-cis,cis-muconate + NADH + H+ (R05353, EC 1.2.1.85). Catalysed by aminomuconate-semialdehyde/2-hydroxymuconate-6-semialdehyde dehydrogenase: KC8_11570.
10. 2-Hydroxy-5-methyl-cis,cis-muconate <=> 2-Oxo-5-methyl-cis-muconate. Reaction R05389. No gene is listed for this step.
11. 2-Oxo-5-methyl-cis-muconate <=> 2-Hydroxy-cis-hex-2,4-dienoate. 2-Oxo-5-methyl-cis-muconate <=> 2-Hydroxy-cis-hex-2,4-dienoate + CO2 (R05374, EC 4.1.1.77). Catalysed by 2-oxo-3-hexenedioate decarboxylase: KC8_11575.
12. 2-Hydroxy-cis-hex-2,4-dienoate <=> 4-Hydroxy-2-oxohexanoic acid. 2-Hydroxy-cis-hex-2,4-dienoate + H2O <=> 4-Hydroxy-2-oxohexanoic acid (R05864, EC 4.2.1.132). Catalysed by 2-oxopent-4-enoate/cis-2-oxohex-4-enoate hydratase: KC8_03560.
13. 4-Hydroxy-2-oxohexanoic acid <=> Pyruvate + Propanal. Reaction R05298. No gene is listed for this step.
14. Propanal <=> Propanoyl-CoA. Reaction R09097. No gene is listed for this step.

Leucine degradation, leucine => acetoacetate + acetyl-CoA (module M00036, partly present):
1. L-Leucine <=> 4-Methyl-2-oxopentanoate. L-Leucine + 2-Oxoglutarate <=> 4-Methyl-2-oxopentanoate + L-Glutamate (R01090, EC 2.6.1.42). Catalysed by branched-chain amino acid aminotransferase: KC8_01740.
2. 4-Methyl-2-oxopentanoate + Enzyme N6-(lipoyl)lysine => [Dihydrolipoyllysine-residue (2-methylpropanoyl)transferase] S-(3-methylbutanoyl)dihydrolipoyllysine. 4-Methyl-2-oxopentanoate + Thiamin diphosphate <=> 3-Methyl-1-hydroxybutyl-ThPP + CO2 (R07601, EC 1.2.4.4). Catalysed by 2-oxoisovalerate dehydrogenase E1 component subunit alpha: KC8_03345; 2-oxoisovalerate dehydrogenase E1 component subunit beta: KC8_03340. Then: 3-Methyl-1-hydroxybutyl-ThPP + Enzyme N6-(lipoyl)lysine <=> [Dihydrolipoyllysine-residue (2-methylpropanoyl)transferase] S-(3-methylbutanoyl)dihydrolipoyllysine + Thiamin diphosphate (R07602, EC 1.2.4.4). Catalysed by 2-oxoisovalerate dehydrogenase E1 component subunit alpha: KC8_03345; 2-oxoisovalerate dehydrogenase E1 component subunit beta: KC8_03340.
3. [Dihydrolipoyllysine-residue (2-methylpropanoyl)transferase] S-(3-methylbutanoyl)dihydrolipoyllysine <=> 3-Methylbutanoyl-CoA + Enzyme N6-(dihydrolipoyl)lysine. 3-Methylbutanoyl-CoA + Enzyme N6-(dihydrolipoyl)lysine <=> CoA + [Dihydrolipoyllysine-residue (2-methylpropanoyl)transferase] S-(3-methylbutanoyl)dihydrolipoyllysine (R04097, EC 2.3.1.168). Catalysed by 2-oxoisovalerate dehydrogenase E2 component (dihydrolipoyl transacylase): KC8_03335.
4. Enzyme N6-(dihydrolipoyl)lysine <=> Enzyme N6-(lipoyl)lysine. Reaction R07618 (KC8_15430, KC8_18010), as in step 6 of module M00009.
5. From the product of step 3: 3-Methylbutanoyl-CoA <=> 3-Methylcrotonyl-CoA. 3-Methylbutanoyl-CoA + FAD <=> 3-Methylcrotonyl-CoA + FADH2 (R04095, EC 1.3.8.4, 1.3.8.7). Catalysed by acyl-CoA dehydrogenase: KC8_02235, KC8_03535, KC8_05945, KC8_06350, KC8_12845, KC8_19675; isovaleryl-CoA dehydrogenase: KC8_01915, KC8_09475.
6. 3-Methylcrotonyl-CoA <=> 3-Methylglutaconyl-CoA. ATP + 3-Methylcrotonyl-CoA + HCO3- <=> ADP + Orthophosphate + 3-Methylglutaconyl-CoA (R04138, EC 6.4.1.4). Catalysed by 3-methylcrotonyl-CoA carboxylase alpha subunit: KC8_09460; 3-methylcrotonyl-CoA carboxylase beta subunit: KC8_01900, KC8_09470.
7. 3-Methylglutaconyl-CoA <=> (S)-3-Hydroxy-3-methylglutaryl-CoA. Reaction R02085. No gene is listed for this step.
8. (S)-3-Hydroxy-3-methylglutaryl-CoA <=> Acetoacetate. Reaction R01360. No gene is listed for this step.

Ethylmalonyl pathway (module M00373, partly present):
1. Acetyl-CoA <=> Acetoacetyl-CoA. Reaction R00238 (KC8_00885, KC8_01010, KC8_01045, KC8_04605, KC8_05365, KC8_06310, KC8_18205, KC8_19610), as in step 28 of module M00087.
2. Acetoacetyl-CoA <=> (R)-3-Hydroxybutanoyl-CoA. (R)-3-Hydroxybutanoyl-CoA + NADP+ <=> Acetoacetyl-CoA + NADPH + H+ (R01977, EC 1.1.1.36). Catalysed by acetoacetyl-CoA reductase: KC8_08570.
3. (R)-3-Hydroxybutanoyl-CoA <=> Crotonoyl-CoA. (R)-3-Hydroxybutanoyl-CoA <=> Crotonoyl-CoA + H2O (R03027, EC 4.2.1.55). Catalysed by 3-hydroxybutyryl-CoA dehydratase: KC8_07600.
4. Crotonoyl-CoA <=> (2S)-Ethylmalonyl-CoA. Reaction R09291. No gene is listed for this step.
5. (2S)-Ethylmalonyl-CoA <=> (2R)-Ethylmalonyl-CoA (R09979, EC 5.1.99.1). Catalysed by methylmalonyl-CoA/ethylmalonyl-CoA epimerase: KC8_05295, KC8_06365, KC8_14110.
6. (2R)-Ethylmalonyl-CoA <=> (2S)-Methylsuccinyl-CoA. Reaction R09292. No gene is listed for this step.
7. (2S)-Methylsuccinyl-CoA <=> 2-Methylfumaryl-CoA. Reaction R09293. No gene is listed for this step.
8. 2-Methylfumaryl-CoA <=> L-erythro-3-Methylmalyl-CoA. Reaction R05076. No gene is listed for this step.
9. L-erythro-3-Methylmalyl-CoA <=> Propanoyl-CoA + Glyoxylate. Reaction R00934. No gene is listed for this step.
10. Glyoxylate <=> L-Malyl-CoA. Reaction R00473. No gene is listed for this step.
11. L-Malyl-CoA <=> (S)-Malate. Reaction R10612. No gene is listed for this step.
12. From the product of step 9: Propanoyl-CoA <=> (S)-Methylmalonyl-CoA. Reaction R01859 (KC8_14085, KC8_14115, KC8_01910), as in step 1 of module M00741.
13. (S)-Methylmalonyl-CoA <=> (R)-Methylmalonyl-CoA. Reaction R02765 (KC8_05295, KC8_06365, KC8_14110), as in step 2 of module M00741.
14. (R)-Methylmalonyl-CoA <=> Succinyl-CoA. Reaction R00833 (KC8_14100), as in step 3 of module M00741.

PreQ1 biosynthesis, GTP => 7-Aminomethyl-7-deazaguanine (module M00988, partly present):
1. GTP <=> Formamidopyrimidine nucleoside triphosphate. Reaction R00428 (KC8_03460, KC8_05725), as in step 1 of module M00126.
2. Formamidopyrimidine nucleoside triphosphate <=> 2,5-Diaminopyrimidine nucleoside triphosphate. Reaction R05046 (KC8_03460, KC8_05725), as in step 2 of module M00126.
3. 2,5-Diaminopyrimidine nucleoside triphosphate <=> 2,5-Diamino-6-(5'-triphosphoryl-3',4'-trihydroxy-2'-oxopentyl)-amino-4-oxopyrimidine. Reaction R05048 (KC8_03460, KC8_05725), as in step 3 of module M00126.
4. 2,5-Diamino-6-(5'-triphosphoryl-3',4'-trihydroxy-2'-oxopentyl)-amino-4-oxopyrimidine <=> 7,8-Dihydroneopterin 3'-triphosphate. Reaction R04639 (KC8_03460, KC8_05725), as in step 4 of module M00126.
5. 7,8-Dihydroneopterin 3'-triphosphate <=> 6-Carboxy-5,6,7,8-tetrahydropterin. Reaction R09959. No gene is listed for this step.
6. 6-Carboxy-5,6,7,8-tetrahydropterin <=> 7-Carboxy-7-carbaguanine. 6-Carboxy-5,6,7,8-tetrahydropterin <=> 7-Carboxy-7-carbaguanine + Ammonia (R10002, EC 4.3.99.3). Catalysed by 7-carboxy-7-deazaguanine synthase: KC8_07810.
7. 7-Carboxy-7-carbaguanine <=> 7-Cyano-7-carbaguanine. 2 ATP + Ammonia + 7-Carboxy-7-carbaguanine <=> 2 AMP + 2 Diphosphate + 7-Cyano-7-carbaguanine (R09978, EC 6.3.4.20). Catalysed by 7-cyano-7-deazaguanine synthase: KC8_07815.
8. 7-Cyano-7-carbaguanine <=> 7-Aminomethyl-7-carbaguanine. 7-Aminomethyl-7-carbaguanine + 2 NADP+ <=> 7-Cyano-7-carbaguanine + 2 NADPH + 2 H+ (R07605, EC 1.7.1.13). Catalysed by 7-cyano-7-deazaguanine reductase: KC8_12020.

De novo pyrimidine biosynthesis, glutamine (+ PRPP) => UMP (module M00051, partly present):
1. L-Glutamine <=> Carbamoyl phosphate. 2 ATP + L-Glutamine + HCO3- + H2O <=> 2 ADP + Orthophosphate + L-Glutamate + Carbamoyl phosphate (R00575, EC 6.3.5.5). Catalysed by carbamoyl-phosphate synthase large subunit: KC8_01840, KC8_17175; carbamoyl-phosphate synthase small subunit: KC8_01830.
2. Carbamoyl phosphate <=> N-Carbamoyl-L-aspartate. Carbamoyl phosphate + L-Aspartate <=> Orthophosphate + N-Carbamoyl-L-aspartate (R01397, EC 2.1.3.2). Catalysed by aspartate carbamoyltransferase catalytic subunit: KC8_01860.
3. N-Carbamoyl-L-aspartate <=> (S)-Dihydroorotate. (S)-Dihydroorotate + H2O <=> N-Carbamoyl-L-aspartate (R01993, EC 3.5.2.3). Catalysed by dihydroorotase: KC8_01855, KC8_16540.
4. (S)-Dihydroorotate <=> Orotate. (S)-Dihydroorotate + Quinone <=> Orotate + Hydroquinone (R01868, EC 1.3.5.2). Catalysed by dihydroorotate dehydrogenase: KC8_12500.
5. Orotate + 5-Phospho-alpha-D-ribose 1-diphosphate <=> Orotidine 5'-phosphate. Orotidine 5'-phosphate + Diphosphate <=> Orotate + 5-Phospho-alpha-D-ribose 1-diphosphate (R01870, EC 2.4.2.10). Catalysed by orotate phosphoribosyltransferase: KC8_10735.
6. Orotidine 5'-phosphate <=> UMP. Orotidine 5'-phosphate <=> UMP + CO2 (R00965, EC 4.1.1.23). Catalysed by orotidine-5'-phosphate decarboxylase: KC8_08255.

Ubiquinone biosynthesis, prokaryotes, chorismate (+ polyprenyl-PP) => ubiquinol (module M00117, partly present):
1. Chorismate <=> 4-Hydroxybenzoate. Reaction R01302. No gene is listed for this step.
2. 4-Hydroxybenzoate + all-trans-Polyprenyl diphosphate <=> 4-Hydroxy-3-polyprenylbenzoate. all-trans-Polyprenyl diphosphate + 4-Hydroxybenzoate <=> 4-Hydroxy-3-polyprenylbenzoate + Diphosphate (R05000, EC 2.5.1.39). Catalysed by 4-hydroxybenzoate polyprenyltransferase: KC8_15040.
3. 4-Hydroxy-3-polyprenylbenzoate <=> 2-Polyprenylphenol. Reaction R04985. No gene is listed for this step.
4. 2-Polyprenylphenol <=> 2-Polyprenyl-6-hydroxyphenol. Reaction R08768. No gene is listed for this step.
5. 2-Polyprenyl-6-hydroxyphenol <=> 2-Polyprenyl-6-methoxyphenol. 2-Polyprenyl-6-hydroxyphenol + S-Adenosyl-L-methionine <=> 2-Polyprenyl-6-methoxyphenol + S-Adenosyl-L-homocysteine (R08769, EC 2.1.1.222). Catalysed by 2-polyprenyl-6-hydroxyphenyl methylase / 3-demethylubiquinone-9 3-methyltransferase: KC8_02895.
6. 2-Polyprenyl-6-methoxyphenol <=> 2-Methoxy-6-all-trans-polyprenyl-1,4-benzoquinol. 2-Polyprenyl-6-methoxyphenol + Oxygen <=> 2-Methoxy-6-all-trans-polyprenyl-1,4-benzoquinol + H2O (R12658, EC 1.14.13.-). Catalysed by 2-octaprenyl-6-methoxyphenol hydroxylase: KC8_14425.
7. 2-Methoxy-6-all-trans-polyprenyl-1,4-benzoquinol <=> 5-Methoxy-2-methyl-3-(all-trans-polyprenyl)benzene-1,4-diol. S-Adenosyl-L-methionine + 2-Methoxy-6-all-trans-polyprenyl-1,4-benzoquinol <=> S-Adenosyl-L-homocysteine + 5-Methoxy-2-methyl-3-(all-trans-polyprenyl)benzene-1,4-diol (R09737, EC 2.1.1.201). Catalysed by demethylmenaquinone methyltransferase / 2-methoxy-6-polyprenyl-1,4-benzoquinol methylase: KC8_20075.
8. 5-Methoxy-2-methyl-3-(all-trans-polyprenyl)benzene-1,4-diol <=> 3-Demethylubiquinol. 5-Methoxy-2-methyl-3-(all-trans-polyprenyl)benzene-1,4-diol + Reduced acceptor + Oxygen <=> 3-Demethylubiquinol + Acceptor + H2O (R12067, EC 1.14.99.60). Catalysed by 3-demethoxyubiquinol 3-hydroxylase: KC8_07650.
9. 3-Demethylubiquinol <=> Ubiquinol. S-Adenosyl-L-methionine + 3-Demethylubiquinol <=> S-Adenosyl-L-homocysteine + Ubiquinol (R12657, EC 2.1.1.64). Catalysed by 2-polyprenyl-6-hydroxyphenyl methylase / 3-demethylubiquinone-9 3-methyltransferase: KC8_02895.

Siroheme biosynthesis, glutamyl-tRNA => siroheme (module M00846, partly present):
1. L-Glutamyl-tRNA(Glu) <=> (S)-4-Amino-5-oxopentanoate. Reaction R04109. No gene is listed for this step.
2. (S)-4-Amino-5-oxopentanoate <=> 5-Aminolevulinate. Reaction R02272. No gene is listed for this step.
3. 5-Aminolevulinate <=> Porphobilinogen. Reaction R00036 (KC8_10150), as in step 4 of module M00121.
4. Porphobilinogen <=> Hydroxymethylbilane. Reaction R00084 (KC8_14640), as in step 5 of module M00121.
5. Hydroxymethylbilane <=> Uroporphyrinogen III. Reaction R03165 (KC8_14645), as in step 6 of module M00121.
6. Uroporphyrinogen III <=> Precorrin 2. 2 S-Adenosyl-L-methionine + Uroporphyrinogen III <=> 2 S-Adenosyl-L-homocysteine + Precorrin 2 (R03194, EC 2.1.1.107). Catalysed by uroporphyrin-III C-methyltransferase / precorrin-2 dehydrogenase / sirohydrochlorin ferrochelatase: KC8_13030; uroporphyrin-III C-methyltransferase: KC8_00590, KC8_01330.
7. Precorrin 2 <=> Sirohydrochlorin. Precorrin 2 + NAD+ <=> Sirohydrochlorin + NADH + H+ (R03947, EC 1.3.1.76). Catalysed by uroporphyrin-III C-methyltransferase / precorrin-2 dehydrogenase / sirohydrochlorin ferrochelatase: KC8_13030.
8. Sirohydrochlorin <=> Siroheme. Siroheme + 2 H+ <=> Fe2+ + Sirohydrochlorin (R02864, EC 4.99.1.4). Catalysed by uroporphyrin-III C-methyltransferase / precorrin-2 dehydrogenase / sirohydrochlorin ferrochelatase: KC8_13030.

NAD biosynthesis, tryptophan => quinolinate => NAD (module M00912, partly present):
1. L-Tryptophan <=> L-Formylkynurenine. L-Tryptophan + Oxygen <=> L-Formylkynurenine (R00678, EC 1.13.11.11). Catalysed by tryptophan 2,3-dioxygenase: KC8_15325.
2. L-Formylkynurenine <=> L-Kynurenine. Reaction R01959. No gene is listed for this step.
3. L-Kynurenine <=> 3-Hydroxy-L-kynurenine. Reaction R01960. No gene is listed for this step.
4. 3-Hydroxy-L-kynurenine <=> 3-Hydroxyanthranilate. 3-Hydroxy-L-kynurenine + H2O <=> 3-Hydroxyanthranilate + L-Alanine (R02668, EC 3.7.1.3). Catalysed by kynureninase: KC8_11560.
5. 3-Hydroxyanthranilate <=> 2-Amino-3-carboxymuconate semialdehyde. 3-Hydroxyanthranilate + Oxygen <=> 2-Amino-3-carboxymuconate semialdehyde (R02665, EC 1.13.11.6). Catalysed by 3-hydroxyanthranilate 3,4-dioxygenase: KC8_11585.
6. 2-Amino-3-carboxymuconate semialdehyde <=> Quinolinate. Quinolinate + H2O <=> 2-Amino-3-carboxymuconate semialdehyde (R04293). Non-enzymatic.
7. Quinolinate <=> Nicotinate D-ribonucleotide. Reaction R03348 (KC8_00165), as in step 3 of module M00115.
8. Nicotinate D-ribonucleotide <=> Deamino-NAD+. Reaction R03005 (KC8_07620), as in step 4 of module M00115.
9. Deamino-NAD+ <=> NAD+. Reaction R00189 (KC8_14390), as in step 5 of module M00115.

Thiamine biosynthesis, prokaryotes, AIR (+ DXP/tyrosine) => TMP/TPP (module M00127, partly present):
1. Sulfur-carrier protein <=> Adenylyl-[sulfur-carrier protein]. Reaction R07459. No gene is listed for this step.
2. Adenylyl-[sulfur-carrier protein] <=> Thiocarboxy-[sulfur-carrier protein]. Reaction R07461. No gene is listed for this step.
3. New starting compound: L-Tyrosine <=> Iminoglycine. Reaction R10246. No gene is listed for this step.
4. 1-Deoxy-D-xylulose 5-phosphate + Iminoglycine + Thiocarboxy-[sulfur-carrier protein] <=> 2-[(2R,5Z)-2-Carboxy-4-methylthiazol-5(2H)-ylidene]ethyl phosphate. 1-Deoxy-D-xylulose 5-phosphate + Iminoglycine + Thiocarboxy-[sulfur-carrier protein] <=> 2-[(2R,5Z)-2-Carboxy-4-methylthiazol-5(2H)-ylidene]ethyl phosphate + Sulfur-carrier protein + 2 H2O (R10247, EC 2.8.1.10). Catalysed by thiazole synthase: KC8_07080.
5. 2-[(2R,5Z)-2-Carboxy-4-methylthiazol-5(2H)-ylidene]ethyl phosphate <=> 2-(2-Carboxy-4-methylthiazol-5-yl)ethyl phosphate. Reaction R09977. No gene is listed for this step.
6. New starting compound: Aminoimidazole ribotide <=> 4-Amino-2-methyl-5-(phosphooxymethyl)pyrimidine. Aminoimidazole ribotide + S-Adenosyl-L-methionine <=> 4-Amino-2-methyl-5-(phosphooxymethyl)pyrimidine + 5'-Deoxyadenosine + L-Methionine + Formate + CO (R03472, EC 4.1.99.17). Catalysed by phosphomethylpyrimidine synthase: KC8_11275.
7. 4-Amino-2-methyl-5-(phosphooxymethyl)pyrimidine <=> 4-Amino-5-hydroxymethyl-2-methylpyrimidine diphosphate. ATP + 4-Amino-2-methyl-5-(phosphooxymethyl)pyrimidine <=> ADP + 4-Amino-5-hydroxymethyl-2-methylpyrimidine diphosphate (R04509, EC 2.7.4.7). Catalysed by hydroxymethylpyrimidine/phosphomethylpyrimidine kinase: KC8_17335.
8. 4-Amino-5-hydroxymethyl-2-methylpyrimidine diphosphate + 2-(2-Carboxy-4-methylthiazol-5-yl)ethyl phosphate <=> Thiamin monophosphate. 4-Amino-5-hydroxymethyl-2-methylpyrimidine diphosphate + 2-(2-Carboxy-4-methylthiazol-5-yl)ethyl phosphate <=> Thiamin monophosphate + Diphosphate + CO2 (R10712, EC 2.5.1.3). Catalysed by thiamine-phosphate pyrophosphorylase: KC8_04240, KC8_12535.
9. Thiamin monophosphate <=> Thiamin diphosphate. ATP + Thiamin monophosphate <=> ADP + Thiamin diphosphate (R00617, EC 2.7.4.16). Catalysed by thiamine-monophosphate kinase: KC8_09310.

Tryptophan metabolism, tryptophan => kynurenine => 2-aminomuconate (module M00038, partly present):
1. L-Tryptophan <=> L-Formylkynurenine. Reaction R00678 (KC8_15325), as in step 1 of module M00912.
2. L-Formylkynurenine <=> L-Kynurenine. Reaction R01959. No gene is listed for this step.
3. L-Kynurenine <=> 3-Hydroxy-L-kynurenine. Reaction R01960. No gene is listed for this step.
4. 3-Hydroxy-L-kynurenine <=> 3-Hydroxyanthranilate. Reaction R02668 (KC8_11560), as in step 4 of module M00912.
5. 3-Hydroxyanthranilate <=> 2-Amino-3-carboxymuconate semialdehyde. Reaction R02665 (KC8_11585), as in step 5 of module M00912.
6. 2-Amino-3-carboxymuconate semialdehyde <=> 2-Aminomuconate semialdehyde. 2-Amino-3-carboxymuconate semialdehyde <=> 2-Aminomuconate semialdehyde + CO2 (R04323, EC 4.1.1.45). Catalysed by aminocarboxymuconate-semialdehyde decarboxylase: KC8_11590.
7. 2-Aminomuconate semialdehyde <=> 2-Aminomuconate. 2-Aminomuconate semialdehyde + NAD+ + H2O <=> 2-Aminomuconate + H+ + NADH (R03889, EC 1.2.1.32). Catalysed by aminomuconate-semialdehyde/2-hydroxymuconate-6-semialdehyde dehydrogenase: KC8_11570.
